iSMUL-20150520-smul33 (euba/BacArena): tRNA Charging
Organism: an organism or community that the file does not name
15 reactions and 15 genes.

1. Serine-tRNA ligase EC-6.1.1.11
   H+ + L-serine + ATP + tRNAser -> AMP + L-seryl-tRNAser + diphosphate  (cytosol)
   Genes: SMUL_2453

2. Alanine-tRNA ligase EC-6.1.1.7
   tRNAala + ATP + L-alanine + H+ -> AMP + L-alanyl-tRNAala + diphosphate  (cytosol)
   Genes: SMUL_2308

3. Proline-tRNA ligase EC-6.1.1.15
   ATP + tRNApro + L-proline + H+ -> AMP + L-prolyl-tRNApro + diphosphate  (cytosol)
   Genes: SMUL_1905

4. Isoleucine-tRNA ligase EC-6.1.1.5
   ATP + L-isoleucine + tRNAile + H+ -> AMP + L-isoleucyl-tRNAile + diphosphate  (cytosol)
   Genes: SMUL_0653

5. Arginine-tRNA ligase EC-6.1.1.19
   ATP + L-arginine + tRNAarg + H+ -> AMP + L-arginyl-tRNAarg + diphosphate  (cytosol)
   Genes: SMUL_0569

6. Methionine-tRNA ligase EC-6.1.1.10
   tRNAmet + ATP + L-methionine + H+ -> AMP + L-methionyl-tRNAmet + diphosphate  (cytosol)
   Genes: SMUL_0879

7. Leucine-tRNA ligase EC-6.1.1.4
   H+ + ATP + tRNAleu + L-leucine -> AMP + diphosphate + L-leucyl-tRNAleu  (cytosol)
   Genes: SMUL_2257

8. glycine-tRNA ligase EC-6.1.1.14
   ATP + tRNAgly + glycine + H+ -> AMP + diphosphate + glycyl-tRNAgly  (cytosol)
   Genes: SMUL_2143 or SMUL_2296

9. Lysine-tRNA ligase EC-6.1.1.6
   ATP + L-lysine + H+ + tRNAlys -> L-lysyl-tRNAlys + AMP + diphosphate  (cytosol)
   Genes: SMUL_0754

10. Glutamine-tRNA ligase EC-6.1.1.18
   ATP + tRNAgln + H+ + L-glutamine -> AMP + L-glutaminyl-tRNAgln + diphosphate  (cytosol)
   Genes: SMUL_0887

11. Asparagine-tRNA ligase EC-6.1.1.22
   L-asparagine + tRNAasn + ATP -> AMP + L-asparaginyl-tRNAasn + diphosphate  (cytosol)
   Genes: SMUL_0858

12. Aspartate-tRNA ligase EC-6.1.1.12, EC 6.1.1.23
   H+ + L-aspartate + tRNAasp + ATP -> AMP + L-aspartyl-tRNAasp + diphosphate  (cytosol)
   Genes: SMUL_0858

13. L-seryl-tRNASec selenium transferase EC-2.9.1.1
   L-seryl-tRNAsec + selenophosphate -> phosphate + H+ + L-selenocysteinyl-tRNAsec  (cytosol)
   Genes: SMUL_2908

14. Valine-tRNA ligase EC-6.1.1.9
   ATP + L-valine + tRNAval + H+ -> AMP + diphosphate + L-valyl-tRNAval  (cytosol)
   Genes: SMUL_1914

15. Threonine-tRNA ligase EC-6.1.1.3
   H+ + ATP + L-threonine + tRNAthr -> AMP + diphosphate + L-threonyl-tRNAthr  (cytosol)
   Genes: SMUL_0135